One subsystem of The Consensus Genome-Scale Metabolic Model of Yeast (hongzhonglu/digital_cell_course), a genome-scale metabolic model of Saccharomyces cerevisiae S288C: 16 reactions and 18 genes.

1. 1-pyrroline-5-carboxylate dehydrogenase, EC 1.2.1.88
   1-pyrroline-5-carboxylate + 2 H2O + NAD → H+ + L-glutamate + NADH  (mitochondrion)
   Genes: PUT2
   Evidence: PMID 387737
   KEGG R00707; MetaNetX MNXR102301
   Note: rxnDirection curated (PR #227)

2. aspartate transaminase, EC 2.6.1.1
   L-glutamate + oxaloacetate → 2-oxoglutarate + L-aspartate  (mitochondrion)
   Genes: AAT1
   Evidence: PMID 1482685
   KEGG R00355; MetaNetX MNXR96079

3. L-alanine transaminase, EC 2.6.1.2
   2-oxoglutarate + L-alanine ⇌ L-glutamate + pyruvate  (mitochondrion)
   Genes: ALT1
   KEGG R00258; MetaNetX MNXR95698

4. aspartate transaminase, EC 2.6.1.1
   2-oxoglutarate + L-aspartate ⇌ L-glutamate + oxaloacetate  (peroxisome)
   Genes: AAT2
   Evidence: PMID 9288922
   KEGG R00355; MetaNetX MNXR96079

5. Monoamide of a dicarboxylic acid amidohydrolase, EC 3.5.1.3
   H2O + 2-Oxoglutaramate ⇌ 2-oxoglutarate + ammonium  (cytoplasm)
   Genes: NIT3
   KEGG R03804; MetaNetX MNXR108439
   Note: added after new annotation (PR #142)

6. 4-aminobutyrate transaminase, EC 2.6.1.19
   2-oxoglutarate + gamma-aminobutyrate → L-glutamate + succinic semialdehyde  (cytoplasm)
   Genes: UGA1
   Evidence: PMID 10590462
   KEGG R01648; MetaNetX MNXR95186

7. aspartate transaminase, EC 2.6.1.1
   2-oxoglutarate + L-aspartate ⇌ L-glutamate + oxaloacetate  (cytoplasm)
   Genes: AAT2
   Evidence: PMID 1859361
   KEGG R00355; MetaNetX MNXR96079

8. glutamate decarboxylase, EC 4.1.1.15
   H+ + L-glutamate → CO2 + gamma-aminobutyrate  (cytoplasm)
   Genes: GAD1
   Evidence: PMID 11031268
   KEGG R00261; MetaNetX MNXR95942

9. glutamate dehydrogenase (NAD), EC 1.4.1.2
   H2O + L-glutamate + NAD → 2-oxoglutarate + ammonium + H+ + NADH  (cytoplasm)
   Genes: GDH2
   Evidence: PMID 14554197
   KEGG R00243; MetaNetX MNXR100085

10. glutamate dehydrogenase (NADP), EC 1.4.1.4
   2-oxoglutarate + ammonium + H+ + NADPH → H2O + L-glutamate + NADP(+)  (cytoplasm)
   Genes: GDH3 or GDH1
   KEGG R00248; MetaNetX MNXR100086

11. glutamine synthetase, EC 6.3.1.2
   ammonium + ATP + L-glutamate → ADP + H+ + L-glutamine + phosphate  (cytoplasm)
   Genes: GLN1
   Evidence: PMID 9611819
   KEGG R00253; MetaNetX MNXR100024

12. asparagine synthase (glutamine-hydrolysing), EC 6.3.5.4
   ATP + H2O + L-aspartate + L-glutamine → AMP + diphosphate + H+ + L-asparagine + L-glutamate  (cytoplasm)
   Genes: ASN2 or ASN1
   Evidence: PMID 9881155
   KEGG R00578; MetaNetX MNXR96059

13. L-asparaginase, EC 3.5.1.1
   H2O + L-asparagine → ammonium + L-aspartate  (cytoplasm)
   Genes: ASP1
   Evidence: PMID 8026756
   KEGG R00485; MetaNetX MNXR96056

14. glutamate synthase (NADH2), EC 1.4.1.14
   2-oxoglutarate + H+ + L-glutamine + NADH → 2 L-glutamate + NAD  (cytoplasm)
   Genes: GLT1
   Evidence: PMID 9657994
   KEGG R00093; MetaNetX MNXR100289

15. glutamine-fructose-6-phosphate transaminase, EC 2.6.1.16
   D-fructose 6-phosphate + L-glutamine → alpha-D-glucosamine 6-phosphate + L-glutamate  (cytoplasm)
   Genes: YMR084W or GFA1
   Evidence: PMID 2656689
   KEGG R00768; MetaNetX MNXR106675
   Note: alternative MetaNetX ID MNXR124393 (PR #220)

16. succinate-semialdehyde dehydrogenase (NADP), EC 1.2.1.16
   H2O + NADP(+) + succinic semialdehyde → 2 H+ + NADPH + succinate  (cytoplasm)
   Genes: UGA2
   Evidence: PMID 11031268
   KEGG R00714; MetaNetX MNXR104541

Genes: PUT2, UGA1, ASN2, ASN1, AAT2, AAT1, GAD1, GDH2, GDH3, GDH1, GLT1, GLN1, YMR084W, GFA1, ALT1, ASP1, UGA2, NIT3

Subsystem: Alanine, aspartate and glutamate metabolism